A KEGG organism pathway
Organism: Serratia rhizosphaerae (Prokaryotes > Bacteria > Enterobacteria > Serratia) (part 2 of 10)
Derived from the reference map by orthology, which does not show that the pathway is active here.

Reaction sequence 5:
(10) 1-(5'-Phosphoribosyl)-5-amino-4-imidazolecarboxamide <=> 1-(5'-Phosphoribosyl)-5-formamido-4-imidazolecarboxamide. 10-Formyltetrahydrofolate + 1-(5'-Phosphoribosyl)-5-amino-4-imidazolecarboxamide <=> Tetrahydrofolate + 1-(5'-Phosphoribosyl)-5-formamido-4-imidazolecarboxamide (R04560, EC 2.1.2.3). Catalysed by phosphoribosylaminoimidazolecarboxamide formyltransferase / IMP cyclohydrolase: purH (FO014_08505).
(11) 1-(5'-Phosphoribosyl)-5-formamido-4-imidazolecarboxamide <=> IMP. IMP + H2O <=> 1-(5'-Phosphoribosyl)-5-formamido-4-imidazolecarboxamide (R01127, EC 3.5.4.10). Catalysed by phosphoribosylaminoimidazolecarboxamide formyltransferase / IMP cyclohydrolase: purH.

Reaction sequence 6:
(1) beta-D-Glucose 6-phosphate <=> D-Glucono-1,5-lactone 6-phosphate. beta-D-Glucose 6-phosphate + NADP+ <=> D-Glucono-1,5-lactone 6-phosphate + NADPH + H+ (R02736, EC 1.1.1.363, 1.1.1.49). Catalysed by glucose-6-phosphate 1-dehydrogenase: zwf (FO014_20635). Alternatively: beta-D-Glucose 6-phosphate + NAD+ <=> D-Glucono-1,5-lactone 6-phosphate + NADH + H+ (R10907, EC 1.1.1.363). Catalysed by glucose-6-phosphate 1-dehydrogenase: zwf.
(2) D-Glucono-1,5-lactone 6-phosphate <=> 6-Phospho-D-gluconate. D-Glucono-1,5-lactone 6-phosphate + H2O <=> 6-Phospho-D-gluconate (R02035, EC 3.1.1.31). Catalysed by 6-phosphogluconolactonase: FO014_03820, FO014_12475.
(3) 6-Phospho-D-gluconate <=> D-Ribulose 5-phosphate. 6-Phospho-D-gluconate + NADP+ <=> D-Ribulose 5-phosphate + CO2 + NADPH + H+ (R01528, EC 1.1.1.44). Catalysed by 6-phosphogluconate dehydrogenase: gndA (FO014_02460). Alternatively: 6-Phospho-D-gluconate + NAD+ <=> D-Ribulose 5-phosphate + CO2 + NADH + H+ (R10221, EC 1.1.1.343). Catalysed by 6-phosphogluconate dehydrogenase: gndA.
(4) D-Ribulose 5-phosphate <=> D-Xylulose 5-phosphate (R01529, EC 5.1.3.1). Catalysed by ribulose-phosphate 3-epimerase: FO014_11390.
(5) From the product of step 3: D-Ribulose 5-phosphate <=> D-Ribose 5-phosphate. D-Ribose 5-phosphate <=> D-Ribulose 5-phosphate (R01056, EC 5.3.1.6). Catalysed by ribose 5-phosphate isomerase A: rpiA (FO014_15010); ribose 5-phosphate isomerase B: rpiB (FO014_17025).
(6) D-Ribose 5-phosphate + D-Xylulose 5-phosphate <=> Sedoheptulose 7-phosphate + D-Glyceraldehyde 3-phosphate. Sedoheptulose 7-phosphate + D-Glyceraldehyde 3-phosphate <=> D-Ribose 5-phosphate + D-Xylulose 5-phosphate (R01641, EC 2.2.1.1). Catalysed by transketolase: FO014_13575, FO014_13580, tkt (FO014_14965), tkt (FO014_17015), FO014_17795, FO014_17800, FO014_21570, FO014_21575.
(7) Sedoheptulose 7-phosphate + D-Glyceraldehyde 3-phosphate <=> D-Erythrose 4-phosphate + D-Fructose 6-phosphate (R08575, EC 2.2.1.2). Catalysed by transaldolase: tal (FO014_06745), tal (FO014_17020).
(8) D-Erythrose 4-phosphate + D-Xylulose 5-phosphate <=> D-Fructose 6-phosphate + D-Glyceraldehyde 3-phosphate. D-Fructose 6-phosphate + D-Glyceraldehyde 3-phosphate <=> D-Erythrose 4-phosphate + D-Xylulose 5-phosphate (R01067, EC 2.2.1.1). Catalysed by transketolase: FO014_13575, FO014_13580, tkt, FO014_17795, FO014_17800, FO014_21570, FO014_21575.
(9) D-Fructose 6-phosphate <=> alpha-D-Glucose 6-phosphate. alpha-D-Glucose 6-phosphate <=> D-Fructose 6-phosphate (R13199, EC 5.3.1.9). Catalysed by glucose-6-phosphate isomerase: FO014_11980.
(10) alpha-D-Glucose 6-phosphate <=> beta-D-Glucose 6-phosphate (R02739, EC 5.1.3.15, 5.3.1.9). Catalysed by glucose-6-phosphate 1-epimerase: FO014_20825; glucose-6-phosphate isomerase: FO014_11980.

Reaction sequence 7:
(1) Pyruvate <=> (S)-2-Acetolactate. (S)-2-Acetolactate + CO2 <=> 2 Pyruvate (R00226, EC 2.2.1.6). Catalysed by acetolactate synthase I/II/III large subunit: ilvI (FO014_06335), ilvB (FO014_06415), FO014_10905, FO014_14955, alsS (FO014_17230), FO014_17920; acetolactate synthase I/III small subunit: ilvN (FO014_06330), ilvN (FO014_06420); acetolactate synthase II small subunit: ilvM (FO014_10910).
(2) (S)-2-Acetolactate <=> 3-Hydroxy-3-methyl-2-oxobutanoic acid (R05071, EC 1.1.1.86). Catalysed by ketol-acid reductoisomerase: ilvC (FO014_10945).
(3) 3-Hydroxy-3-methyl-2-oxobutanoic acid => (R)-2,3-Dihydroxy-3-methylbutanoate. (R)-2,3-Dihydroxy-3-methylbutanoate + NADP+ <=> 3-Hydroxy-3-methyl-2-oxobutanoic acid + NADPH + H+ (R04440, EC 1.1.1.86). Catalysed by ketol-acid reductoisomerase: ilvC.
Alternative to steps 2-3: (S)-2-Acetolactate => (R)-2,3-Dihydroxy-3-methylbutanoate. (R)-2,3-Dihydroxy-3-methylbutanoate + NADP+ <=> (S)-2-Acetolactate + NADPH + H+ (R04439, EC 1.1.1.86). Catalysed by ketol-acid reductoisomerase: ilvC.
(4) (R)-2,3-Dihydroxy-3-methylbutanoate <=> 3-Methyl-2-oxobutanoic acid. (R)-2,3-Dihydroxy-3-methylbutanoate <=> 3-Methyl-2-oxobutanoic acid + H2O (R04441, EC 4.2.1.9). Catalysed by dihydroxy-acid dehydratase: ilvD (FO014_10920).
(5) 3-Methyl-2-oxobutanoic acid <=> L-Valine. L-Valine + 2-Oxoglutarate <=> 3-Methyl-2-oxobutanoic acid + L-Glutamate (R01214, EC 2.6.1.42). Catalysed by branched-chain amino acid aminotransferase: FO014_10915.
(6) New starting compound: 2-Oxobutanoate <=> (S)-2-Aceto-2-hydroxybutanoate. Pyruvate + 2-Oxobutanoate <=> (S)-2-Aceto-2-hydroxybutanoate + CO2 (R08648, EC 2.2.1.6). Catalysed by acetolactate synthase I/II/III large subunit: ilvI, ilvB, FO014_10905, FO014_14955, alsS, FO014_17920; acetolactate synthase I/III small subunit: ilvN; acetolactate synthase II small subunit: ilvM.
(7) (S)-2-Aceto-2-hydroxybutanoate <=> (R)-3-Hydroxy-3-methyl-2-oxopentanoate (R05069, EC 1.1.1.86). Catalysed by ketol-acid reductoisomerase: ilvC.
(8) (R)-3-Hydroxy-3-methyl-2-oxopentanoate => (R)-2,3-Dihydroxy-3-methylpentanoate. (R)-2,3-Dihydroxy-3-methylpentanoate + NADP+ <=> (R)-3-Hydroxy-3-methyl-2-oxopentanoate + NADPH + H+ (R05068, EC 1.1.1.86). Catalysed by ketol-acid reductoisomerase: ilvC.
(9) (R)-2,3-Dihydroxy-3-methylpentanoate <=> (S)-3-Methyl-2-oxopentanoic acid. (R)-2,3-Dihydroxy-3-methylpentanoate <=> (S)-3-Methyl-2-oxopentanoic acid + H2O (R05070, EC 4.2.1.9). Catalysed by dihydroxy-acid dehydratase: ilvD.
(10) (S)-3-Methyl-2-oxopentanoic acid <=> L-Isoleucine. L-Isoleucine + 2-Oxoglutarate <=> (S)-3-Methyl-2-oxopentanoic acid + L-Glutamate (R02199, EC 2.6.1.42). Catalysed by branched-chain amino acid aminotransferase: FO014_10915.

Reaction sequence 8 (genes listed for only part of it):
(1) L-Methionine <=> S-Adenosyl-L-methionine. Orthophosphate + Diphosphate + S-Adenosyl-L-methionine <=> ATP + L-Methionine + H2O (R00177, EC 2.5.1.6). Catalysed by S-adenosylmethionine synthetase: metK (FO014_14865).
(2) S-Adenosyl-L-methionine <=> S-Adenosylmethioninamine. S-Adenosyl-L-methionine + H+ <=> S-Adenosylmethioninamine + CO2 (R00178, EC 4.1.1.50). Catalysed by S-adenosylmethionine decarboxylase: speD (FO014_14690).
(3) S-Adenosylmethioninamine <=> 5'-Methylthioadenosine. S-Adenosylmethioninamine + Putrescine <=> 5'-Methylthioadenosine + Spermidine (R01920, EC 2.5.1.16). Catalysed by spermidine synthase: speE (FO014_14695).
(4) 5'-Methylthioadenosine <=> 5-Methylthio-D-ribose. 5'-Methylthioadenosine + H2O <=> Adenine + 5-Methylthio-D-ribose (R01401, EC 3.2.2.9). Catalysed by adenosylhomocysteine nucleosidase: mtnN (FO014_06150).
(5) 5-Methylthio-D-ribose <=> S-Methyl-5-thio-D-ribose 1-phosphate. ATP + 5-Methylthio-D-ribose <=> ADP + S-Methyl-5-thio-D-ribose 1-phosphate (R04143, EC 2.7.1.100). Catalysed by 5-methylthioribose kinase: FO014_05435.
Alternative to steps 4-5: 5'-Methylthioadenosine <=> S-Methyl-5-thio-D-ribose 1-phosphate. 5'-Methylthioadenosine + Orthophosphate <=> Adenine + S-Methyl-5-thio-D-ribose 1-phosphate (R01402, EC 2.4.2.28). Catalysed by purine-nucleoside/S-methyl-5'-thioadenosine phosphorylase / adenosine deaminase: pgeF (FO014_05675).
(6) S-Methyl-5-thio-D-ribose 1-phosphate <=> S-Methyl-5-thio-D-ribulose 1-phosphate (R04420, EC 5.3.1.23). Catalysed by methylthioribose-1-phosphate isomerase: mtnA (FO014_05440).
(7) S-Methyl-5-thio-D-ribulose 1-phosphate <=> 2,3-Diketo-5-methylthiopentyl-1-phosphate. S-Methyl-5-thio-D-ribulose 1-phosphate <=> 2,3-Diketo-5-methylthiopentyl-1-phosphate + H2O (R07392, EC 4.2.1.109). Catalysed by methylthioribulose-1-phosphate dehydratase: FO014_05455.
(8) 2,3-Diketo-5-methylthiopentyl-1-phosphate <=> 2-Hydroxy-3-keto-5-methylthiopentenyl-1-phosphate. Reaction R07393. No gene is listed for this step.
(9) 2-Hydroxy-3-keto-5-methylthiopentenyl-1-phosphate <=> 1,2-Dihydroxy-5-(methylthio)pent-1-en-3-one. Reaction R07394. No gene is listed for this step.
Alternative to steps 8-9: 2,3-Diketo-5-methylthiopentyl-1-phosphate <=> 1,2-Dihydroxy-5-(methylthio)pent-1-en-3-one. 2,3-Diketo-5-methylthiopentyl-1-phosphate + H2O <=> 1,2-Dihydroxy-5-(methylthio)pent-1-en-3-one + Orthophosphate (R07395, EC 3.1.3.77). Catalysed by enolase-phosphatase E1: mtnC (FO014_05450).
(10) 1,2-Dihydroxy-5-(methylthio)pent-1-en-3-one <=> 4-Methylthio-2-oxobutanoic acid. 1,2-Dihydroxy-5-(methylthio)pent-1-en-3-one + Oxygen <=> 4-Methylthio-2-oxobutanoic acid + Formate (R07364, EC 1.13.11.54). Catalysed by 1,2-dihydroxy-3-keto-5-methylthiopentene dioxygenase: FO014_05445.
(11) 4-Methylthio-2-oxobutanoic acid <=> L-Methionine. 4-Methylthio-2-oxobutanoic acid + L-Glutamate <=> L-Methionine + 2-Oxoglutarate (R07396, EC 2.6.1.57). Catalysed by aromatic-amino-acid transaminase: FO014_12120, FO014_18840.

Reaction sequence 9:
(1) L-Glutamate <=> L-Glutamyl-tRNA(Glu). tRNA(Glu) + L-Glutamate + ATP <=> L-Glutamyl-tRNA(Glu) + Diphosphate + AMP (R05578, EC 6.1.1.17). Catalysed by glutamyl-tRNA synthetase: gltX (FO014_17340).
(2) L-Glutamyl-tRNA(Glu) <=> (S)-4-Amino-5-oxopentanoate. L-Glutamyl-tRNA(Glu) + NADPH + H+ <=> (S)-4-Amino-5-oxopentanoate + tRNA(Glu) + NADP+ (R04109, EC 1.2.1.70). Catalysed by glutamyl-tRNA reductase: hemA (FO014_20395).
(3) (S)-4-Amino-5-oxopentanoate <=> 5-Aminolevulinate. 5-Aminolevulinate <=> (S)-4-Amino-5-oxopentanoate (R02272, EC 5.4.3.8). Catalysed by glutamate-1-semialdehyde 2,1-aminomutase: hemL (FO014_06175).
(4) 5-Aminolevulinate <=> Porphobilinogen. 2 5-Aminolevulinate <=> Porphobilinogen + 2 H2O (R00036, EC 4.2.1.24). Catalysed by porphobilinogen synthase: hemB (FO014_00950), hemB (FO014_08745), FO014_12210.
(5) Porphobilinogen <=> Hydroxymethylbilane. 4 Porphobilinogen + H2O <=> Hydroxymethylbilane + 4 Ammonia (R00084, EC 2.5.1.61). Catalysed by hydroxymethylbilane synthase: hemC (FO014_09195).
(6) Hydroxymethylbilane <=> Uroporphyrinogen III. Hydroxymethylbilane <=> Uroporphyrinogen III + H2O (R03165, EC 4.2.1.75). Catalysed by uroporphyrinogen-III synthase: hemD (FO014_09200).
(7) Uroporphyrinogen III <=> Coproporphyrinogen III. Uroporphyrinogen III <=> Coproporphyrinogen III + 4 CO2 (R03197, EC 4.1.1.37). Catalysed by uroporphyrinogen decarboxylase: hemE (FO014_08535).
(8) Coproporphyrinogen III <=> Protoporphyrinogen IX. Coproporphyrinogen III + Oxygen <=> Protoporphyrinogen IX + 2 CO2 + 2 H2O (R03220, EC 1.3.3.3). Catalysed by coproporphyrinogen III oxidase: hemF (FO014_17085). Alternatively: Coproporphyrinogen III + 2 S-Adenosyl-L-methionine <=> Protoporphyrinogen IX + 2 CO2 + 2 L-Methionine + 2 5'-Deoxyadenosine (R06895, EC 1.3.98.3). Catalysed by oxygen-independent coproporphyrinogen III oxidase: hemN (FO014_10280).
(9) Protoporphyrinogen IX <=> Protoporphyrin. Protoporphyrinogen IX + 3 Quinone <=> Protoporphyrin + 3 Hydroquinone (R09489, EC 1.3.5.3). Catalysed by menaquinone-dependent protoporphyrinogen oxidase: hemG (FO014_08695).
(10) Protoporphyrin <=> Heme. Protoporphyrin + Fe2+ <=> Heme + 2 H+ (R00310, EC 4.98.1.1). Catalysed by protoporphyrin/coproporphyrin ferrochelatase: FO014_04590.

Reaction sequence 10:
(1) 5-Phospho-alpha-D-ribose 1-diphosphate <=> 1-(5-Phospho-D-ribosyl)-ATP. 1-(5-Phospho-D-ribosyl)-ATP + Diphosphate <=> ATP + 5-Phospho-alpha-D-ribose 1-diphosphate (R01071, EC 2.4.2.17). Catalysed by ATP phosphoribosyltransferase: hisG (FO014_02420).
(2) 1-(5-Phospho-D-ribosyl)-ATP <=> Phosphoribosyl-AMP. 1-(5-Phospho-D-ribosyl)-ATP + H2O <=> Phosphoribosyl-AMP + Diphosphate (R04035, EC 3.6.1.31). Catalysed by phosphoribosyl-AMP cyclohydrolase / phosphoribosyl-ATP pyrophosphohydrolase: FO014_02455.
(3) Phosphoribosyl-AMP <=> 5-(5-Phospho-D-ribosylaminoformimino)-1-(5-phosphoribosyl)-imidazole-4-carboxamide. Phosphoribosyl-AMP + H2O <=> 5-(5-Phospho-D-ribosylaminoformimino)-1-(5-phosphoribosyl)-imidazole-4-carboxamide (R04037, EC 3.5.4.19). Catalysed by phosphoribosyl-AMP cyclohydrolase / phosphoribosyl-ATP pyrophosphohydrolase: FO014_02455.
(4) 5-(5-Phospho-D-ribosylaminoformimino)-1-(5-phosphoribosyl)-imidazole-4-carboxamide <=> N-(5'-Phospho-D-1'-ribulosylformimino)-5-amino-1-(5''-phospho-D-ribosyl)-4-imidazolecarboxamide (R04640, EC 5.3.1.16). Catalysed by phosphoribosylformimino-5-aminoimidazole carboxamide ribotide isomerase: hisA (FO014_02445).
(5) N-(5'-Phospho-D-1'-ribulosylformimino)-5-amino-1-(5''-phospho-D-ribosyl)-4-imidazolecarboxamide <=> D-erythro-1-(Imidazol-4-yl)glycerol 3-phosphate. N-(5'-Phospho-D-1'-ribulosylformimino)-5-amino-1-(5''-phospho-D-ribosyl)-4-imidazolecarboxamide + L-Glutamine <=> D-erythro-1-(Imidazol-4-yl)glycerol 3-phosphate + 1-(5'-Phosphoribosyl)-5-amino-4-imidazolecarboxamide + L-Glutamate (R04558, EC 4.3.2.10). Catalysed by imidazole glycerol-phosphate synthase subunit HisF: hisF (FO014_02450); imidazole glycerol-phosphate synthase subunit HisH: hisH (FO014_02440).
(6) D-erythro-1-(Imidazol-4-yl)glycerol 3-phosphate <=> 3-(Imidazol-4-yl)-2-oxopropyl phosphate. D-erythro-1-(Imidazol-4-yl)glycerol 3-phosphate <=> 3-(Imidazol-4-yl)-2-oxopropyl phosphate + H2O (R03457, EC 4.2.1.19). Catalysed by imidazoleglycerol-phosphate dehydratase / histidinol-phosphatase: hisB (FO014_02435).
(7) 3-(Imidazol-4-yl)-2-oxopropyl phosphate <=> L-Histidinol phosphate. L-Histidinol phosphate + 2-Oxoglutarate <=> 3-(Imidazol-4-yl)-2-oxopropyl phosphate + L-Glutamate (R03243, EC 2.6.1.9). Catalysed by histidinol-phosphate aminotransferase: hisC (FO014_02430), FO014_22415.
(8) L-Histidinol phosphate <=> L-Histidinol. L-Histidinol phosphate + H2O <=> L-Histidinol + Orthophosphate (R03013, EC 3.1.3.15). Catalysed by imidazoleglycerol-phosphate dehydratase / histidinol-phosphatase: hisB; histidinol-phosphatase: FO014_02380.
(9) L-Histidinol <=> L-Histidinal. L-Histidinol + NAD+ <=> L-Histidinal + NADH + H+ (R03012, EC 1.1.1.23). Catalysed by histidinol dehydrogenase: hisD (FO014_02425).
(10) L-Histidinal <=> L-Histidine. L-Histidinal + H2O + NAD+ <=> L-Histidine + NADH + H+ (R01163, EC 1.1.1.23). Catalysed by histidinol dehydrogenase: hisD.

Reaction sequence 11:
(1) UDP-N-acetyl-alpha-D-glucosamine <=> UDP-3-O-(3-hydroxytetradecanoyl)-N-acetylglucosamine. (3R)-3-Hydroxytetradecanoyl-[acyl-carrier protein] + UDP-N-acetyl-alpha-D-glucosamine <=> Acyl-carrier protein + UDP-3-O-(3-hydroxytetradecanoyl)-N-acetylglucosamine (R04567, EC 2.3.1.129). Catalysed by UDP-N-acetylglucosamine acyltransferase: lpxA (FO014_15750).
(2) UDP-3-O-(3-hydroxytetradecanoyl)-N-acetylglucosamine <=> UDP-3-O-(3-hydroxytetradecanoyl)-D-glucosamine. UDP-3-O-(3-hydroxytetradecanoyl)-N-acetylglucosamine + H2O <=> UDP-3-O-(3-hydroxytetradecanoyl)-D-glucosamine + Acetate (R04587, EC 3.5.1.108). Catalysed by UDP-3-O-[3-hydroxymyristoyl] N-acetylglucosamine deacetylase: lpxC (FO014_06245).
(3) UDP-3-O-(3-hydroxytetradecanoyl)-D-glucosamine <=> UDP-2,3-bis(3-hydroxytetradecanoyl)glucosamine. UDP-3-O-(3-hydroxytetradecanoyl)-D-glucosamine + (3R)-3-Hydroxytetradecanoyl-[acyl-carrier protein] <=> UDP-2,3-bis(3-hydroxytetradecanoyl)glucosamine + Acyl-carrier protein (R04550, EC 2.3.1.191). Catalysed by UDP-3-O-[3-hydroxymyristoyl] glucosamine N-acyltransferase: lpxD (FO014_15740).
(4) UDP-2,3-bis(3-hydroxytetradecanoyl)glucosamine <=> Lipid X. UDP-2,3-bis(3-hydroxytetradecanoyl)glucosamine + H2O <=> UMP + Lipid X (R04549, EC 3.6.1.54). Catalysed by UDP-2,3-diacylglucosamine hydrolase: FO014_04495.
(5) UDP-2,3-bis(3-hydroxytetradecanoyl)glucosamine + Lipid X <=> Lipid A disaccharide. UDP-2,3-bis(3-hydroxytetradecanoyl)glucosamine + Lipid X <=> UDP + Lipid A disaccharide (R04606, EC 2.4.1.182). Catalysed by lipid-A-disaccharide synthase: lpxB (FO014_15755).
(6) Lipid A disaccharide <=> 2,3,2'3'-Tetrakis(3-hydroxytetradecanoyl)-D-glucosaminyl-1,6-beta-D-glucosamine 1,4'-bisphosphate. ATP + Lipid A disaccharide <=> ADP + 2,3,2'3'-Tetrakis(3-hydroxytetradecanoyl)-D-glucosaminyl-1,6-beta-D-glucosamine 1,4'-bisphosphate (R04657, EC 2.7.1.130). Catalysed by tetraacyldisaccharide 4'-kinase: lpxK (FO014_02015).
(7) 2,3,2'3'-Tetrakis(3-hydroxytetradecanoyl)-D-glucosaminyl-1,6-beta-D-glucosamine 1,4'-bisphosphate <=> 3-Deoxy-D-manno-octulosonyl-lipid IV(A). 2,3,2'3'-Tetrakis(3-hydroxytetradecanoyl)-D-glucosaminyl-1,6-beta-D-glucosamine 1,4'-bisphosphate + CMP-3-deoxy-D-manno-octulosonate <=> 3-Deoxy-D-manno-octulosonyl-lipid IV(A) + CMP (R04658, EC 2.4.99.12). Catalysed by 3-deoxy-D-manno-octulosonic-acid transferase: FO014_10525.
(8) 3-Deoxy-D-manno-octulosonyl-lipid IV(A) <=> KDO2-lipid IVA. 3-Deoxy-D-manno-octulosonyl-lipid IV(A) + CMP-3-deoxy-D-manno-octulosonate <=> KDO2-lipid IVA + CMP (R05074, EC 2.4.99.13). Catalysed by 3-deoxy-D-manno-octulosonic-acid transferase: FO014_10525.
(9) KDO2-lipid IVA <=> Lauroyl-KDO2-lipid IV(A). Dodecanoyl-[acyl-carrier protein] + KDO2-lipid IVA <=> Lauroyl-KDO2-lipid IV(A) + Acyl-carrier protein (R05146, EC 2.3.1.241). Catalysed by Kdo2-lipid IVA lauroyltransferase/acyltransferase: FO014_00850, lpxL (FO014_18955).
(10) Lauroyl-KDO2-lipid IV(A) <=> KDO2-lipid A. Tetradecanoyl-[acp] + Lauroyl-KDO2-lipid IV(A) <=> KDO2-lipid A + Acyl-carrier protein (R05075, EC 2.3.1.243). Catalysed by lauroyl-Kdo2-lipid IVA myristoyltransferase: msbB (FO014_20615).

Reaction sequence 12:
(1) alpha-D-Glucose <=> alpha-D-Glucose 6-phosphate. ATP + alpha-D-Glucose <=> ADP + alpha-D-Glucose 6-phosphate (R01786, EC 2.7.1.2). Catalysed by glucokinase: FO014_17395.
(2) alpha-D-Glucose 6-phosphate <=> D-Fructose 6-phosphate. Reaction R13199 (FO014_11980), as in step 9 of reaction sequence 6.
(3) D-Fructose 6-phosphate <=> D-Fructose 1,6-bisphosphate. ATP + D-Fructose 6-phosphate <=> ADP + D-Fructose 1,6-bisphosphate (R00756, EC 2.7.1.11). Catalysed by 6-phosphofructokinase 1: pfkA (FO014_10660), FO014_21340.
(4) D-Fructose 1,6-bisphosphate <=> Glycerone phosphate + D-Glyceraldehyde 3-phosphate (R01068, EC 4.1.2.13). Catalysed by fructose-bisphosphate aldolase, class II: fbaA (FO014_14985), FO014_21325; fructose-bisphosphate aldolase, class I: fbaB (FO014_16700).
(5) Glycerone phosphate <=> D-Glyceraldehyde 3-phosphate. D-Glyceraldehyde 3-phosphate <=> Glycerone phosphate (R01015, EC 5.3.1.1). Catalysed by triosephosphate isomerase (TIM): tpiA (FO014_10670).
(6) D-Glyceraldehyde 3-phosphate <=> 3-Phospho-D-glyceroyl phosphate. D-Glyceraldehyde 3-phosphate + Orthophosphate + NAD+ <=> 3-Phospho-D-glyceroyl phosphate + NADH + H+ (R01061, EC 1.2.1.12). Catalysed by glyceraldehyde 3-phosphate dehydrogenase (phosphorylating): gapA (FO014_20830), gap (FO014_21730).
(7) 3-Phospho-D-glyceroyl phosphate <=> 3-Phospho-D-glycerate. ATP + 3-Phospho-D-glycerate <=> ADP + 3-Phospho-D-glyceroyl phosphate (R01512, EC 2.7.2.3). Catalysed by phosphoglycerate kinase: FO014_14980.
(8) 3-Phospho-D-glycerate <=> 2-Phospho-D-glycerate. 2-Phospho-D-glycerate <=> 3-Phospho-D-glycerate (R01518, EC 5.4.2.11, 5.4.2.12). Catalysed by 2,3-bisphosphoglycerate-dependent phosphoglycerate mutase: gpmA (FO014_03885); 2,3-bisphosphoglycerate-independent phosphoglycerate mutase: gpmM (FO014_10605); 2,3-bisphosphoglycerate-dependent phosphoglycerate mutase: gpmB (FO014_06800).
(9) 2-Phospho-D-glycerate <=> Phosphoenolpyruvate. 2-Phospho-D-glycerate <=> Phosphoenolpyruvate + H2O (R00658, EC 4.2.1.11). Catalysed by enolase 1/2/3: FO014_06070.
(10) Phosphoenolpyruvate <=> Pyruvate. ATP + Pyruvate <=> ADP + Phosphoenolpyruvate (R00200, EC 2.7.1.40). Catalysed by pyruvate kinase: pyk (FO014_20625), pykF (FO014_23265).

Reaction sequence 13:
(1) L-Aspartate <=> 4-Phospho-L-aspartate. ATP + L-Aspartate <=> ADP + 4-Phospho-L-aspartate (R00480, EC 2.7.2.4). Catalysed by aspartate kinase: lysC (FO014_11970); bifunctional aspartokinase / homoserine dehydrogenase 1: thrA (FO014_06770); bifunctional aspartokinase / homoserine dehydrogenase 2: FO014_10765.
(2) 4-Phospho-L-aspartate <=> L-Aspartate 4-semialdehyde. L-Aspartate 4-semialdehyde + Orthophosphate + NADP+ <=> 4-Phospho-L-aspartate + NADPH + H+ (R02291, EC 1.2.1.11). Catalysed by aspartate-semialdehyde dehydrogenase: asd (FO014_11185).
(3) L-Aspartate 4-semialdehyde <=> (2S,4S)-4-Hydroxy-2,3,4,5-tetrahydrodipicolinate. L-Aspartate 4-semialdehyde + Pyruvate <=> (2S,4S)-4-Hydroxy-2,3,4,5-tetrahydrodipicolinate + H2O (R10147, EC 4.3.3.7). Catalysed by 4-hydroxy-tetrahydrodipicolinate synthase: FO014_03580, dapA (FO014_16905), dapA (FO014_23060).
(4) (2S,4S)-4-Hydroxy-2,3,4,5-tetrahydrodipicolinate <=> 2,3,4,5-Tetrahydrodipicolinate. 2,3,4,5-Tetrahydrodipicolinate + NAD+ + H2O <=> (2S,4S)-4-Hydroxy-2,3,4,5-tetrahydrodipicolinate + NADH + H+ (R04198, EC 1.17.1.8). Catalysed by 4-hydroxy-tetrahydrodipicolinate reductase: dapB (FO014_06655). Alternatively: 2,3,4,5-Tetrahydrodipicolinate + NADP+ + H2O <=> (2S,4S)-4-Hydroxy-2,3,4,5-tetrahydrodipicolinate + NADPH + H+ (R04199, EC 1.17.1.8). Catalysed by 4-hydroxy-tetrahydrodipicolinate reductase: dapB.
(5) 2,3,4,5-Tetrahydrodipicolinate <=> N-Succinyl-2-L-amino-6-oxoheptanedioate. Succinyl-CoA + 2,3,4,5-Tetrahydrodipicolinate + H2O <=> CoA + N-Succinyl-2-L-amino-6-oxoheptanedioate (R04365, EC 2.3.1.117). Catalysed by 2,3,4,5-tetrahydropyridine-2,6-dicarboxylate N-succinyltransferase: dapD (FO014_15675).
(6) N-Succinyl-2-L-amino-6-oxoheptanedioate <=> N-Succinyl-LL-2,6-diaminoheptanedioate. N-Succinyl-LL-2,6-diaminoheptanedioate + 2-Oxoglutarate <=> N-Succinyl-2-L-amino-6-oxoheptanedioate + L-Glutamate (R04475, EC 2.6.1.17). Catalysed by acetylornithine/N-succinyldiaminopimelate aminotransferase: FO014_11485.
(7) N-Succinyl-LL-2,6-diaminoheptanedioate <=> LL-2,6-Diaminoheptanedioate. N-Succinyl-LL-2,6-diaminoheptanedioate + H2O <=> Succinate + LL-2,6-Diaminoheptanedioate (R02734, EC 3.5.1.18). Catalysed by succinyl-diaminopimelate desuccinylase: dapE (FO014_16940).
(8) LL-2,6-Diaminoheptanedioate <=> meso-2,6-Diaminoheptanedioate (R02735, EC 5.1.1.7). Catalysed by diaminopimelate epimerase: dapF (FO014_09170).
(9) meso-2,6-Diaminoheptanedioate <=> L-Lysine. meso-2,6-Diaminoheptanedioate <=> L-Lysine + CO2 (R00451, EC 4.1.1.20). Catalysed by diaminopimelate decarboxylase: lysA (FO014_15425).

Reaction sequence 14 (genes listed for only part of it):
(1) L-Aspartate <=> 4-Phospho-L-aspartate. Reaction R00480 (lysC, thrA, FO014_10765), as in step 1 of reaction sequence 13.
(2) 4-Phospho-L-aspartate <=> L-Aspartate 4-semialdehyde. Reaction R02291 (asd), as in step 2 of reaction sequence 13.
(3) L-Aspartate 4-semialdehyde <=> L-Homoserine. L-Homoserine + NAD+ <=> L-Aspartate 4-semialdehyde + NADH + H+ (R01773, EC 1.1.1.3). Catalysed by bifunctional aspartokinase / homoserine dehydrogenase 1: thrA; bifunctional aspartokinase / homoserine dehydrogenase 2: FO014_10765. Alternatively: L-Homoserine + NADP+ <=> L-Aspartate 4-semialdehyde + NADPH + H+ (R01775, EC 1.1.1.3). Catalysed by bifunctional aspartokinase / homoserine dehydrogenase 1: thrA; bifunctional aspartokinase / homoserine dehydrogenase 2: FO014_10765.
(4) L-Homoserine <=> O-Succinyl-L-homoserine. Succinyl-CoA + L-Homoserine <=> CoA + O-Succinyl-L-homoserine (R01777, EC 2.3.1.46). Catalysed by homoserine O-succinyltransferase/O-acetyltransferase: metA (FO014_11905).
(5) O-Succinyl-L-homoserine <=> L-Cystathionine. O-Succinyl-L-homoserine + L-Cysteine <=> L-Cystathionine + Succinate (R03260, EC 2.5.1.48). Catalysed by cystathionine gamma-synthase: metB (FO014_10760).
(6) From the product of step 3: L-Homoserine <=> O-Phospho-L-homoserine. ATP + L-Homoserine <=> ADP + O-Phospho-L-homoserine (R01771, EC 2.7.1.39). Catalysed by homoserine kinase: thrB (FO014_06765).
(7) O-Phospho-L-homoserine <=> L-Cystathionine. Reaction R13363. No gene is listed for this step.
(8) L-Cystathionine <=> L-Homocysteine. L-Cystathionine + H2O <=> L-Homocysteine + Ammonia + Pyruvate (R01286, EC 4.4.1.13). Catalysed by cysteine-S-conjugate beta-lyase: metC (FO014_13140); cysteine-S-conjugate beta-lyase: FO014_20520, FO014_21360.
(9) L-Homocysteine <=> L-Methionine. 5-Methyltetrahydrofolate + L-Homocysteine <=> Tetrahydrofolate + L-Methionine (R00946, EC 2.1.1.13). Catalysed by 5-methyltetrahydrofolate--homocysteine methyltransferase: metH (FO014_11950). Alternatively: 5-Methyltetrahydropteroyltri-L-glutamate + L-Homocysteine <=> Tetrahydropteroyltri-L-glutamate + L-Methionine (R04405, EC 2.1.1.14). Catalysed by 5-methyltetrahydropteroyltriglutamate--homocysteine methyltransferase: FO014_03150, metE (FO014_08825).

Reaction sequence 15:
(1) GTP <=> 2,5-Diamino-6-(5-phospho-D-ribosylamino)pyrimidin-4(3H)-one. GTP + 4 H2O <=> Formate + 2,5-Diamino-6-(5-phospho-D-ribosylamino)pyrimidin-4(3H)-one + 2 Orthophosphate (R00425, EC 3.5.4.25). Catalysed by GTP cyclohydrolase II: ribA (FO014_21190).
(2) 2,5-Diamino-6-(5-phospho-D-ribosylamino)pyrimidin-4(3H)-one <=> 5-Amino-6-(5'-phosphoribosylamino)uracil. 2,5-Diamino-6-(5-phospho-D-ribosylamino)pyrimidin-4(3H)-one + H2O <=> 5-Amino-6-(5'-phosphoribosylamino)uracil + Ammonia (R03459, EC 3.5.4.26). Catalysed by diaminohydroxyphosphoribosylaminopyrimidine deaminase / 5-amino-6-(5-phosphoribosylamino)uracil reductase: ribD (FO014_04965).
(3) 5-Amino-6-(5'-phosphoribosylamino)uracil <=> 5-Amino-6-(5'-phospho-D-ribitylamino)uracil. 5-Amino-6-(5'-phospho-D-ribitylamino)uracil + NADP+ <=> 5-Amino-6-(5'-phosphoribosylamino)uracil + NADPH + H+ (R03458, EC 1.1.1.193). Catalysed by diaminohydroxyphosphoribosylaminopyrimidine deaminase / 5-amino-6-(5-phosphoribosylamino)uracil reductase: ribD.
(4) 5-Amino-6-(5'-phospho-D-ribitylamino)uracil <=> 5-Amino-6-(1-D-ribitylamino)uracil. 5-Amino-6-(5'-phospho-D-ribitylamino)uracil + H2O <=> 5-Amino-6-(1-D-ribitylamino)uracil + Orthophosphate (R07280, EC 3.1.3.104). Catalysed by FMN hydrolase / 5-amino-6-(5-phospho-D-ribitylamino)uracil phosphatase: yigB (FO014_09155).
(5) New starting compound: D-Ribulose 5-phosphate <=> L-3,4-Dihydroxybutan-2-one 4-phosphate. D-Ribulose 5-phosphate <=> L-3,4-Dihydroxybutan-2-one 4-phosphate + Formate (R07281, EC 4.1.99.12). Catalysed by 3,4-dihydroxy 2-butanone 4-phosphate synthase: ribB (FO014_12985).
(6) 5-Amino-6-(1-D-ribitylamino)uracil + L-3,4-Dihydroxybutan-2-one 4-phosphate <=> 6,7-Dimethyl-8-(D-ribityl)lumazine. 5-Amino-6-(1-D-ribitylamino)uracil + L-3,4-Dihydroxybutan-2-one 4-phosphate <=> 6,7-Dimethyl-8-(D-ribityl)lumazine + 2 H2O + Orthophosphate (R04457, EC 2.5.1.78). Catalysed by 6,7-dimethyl-8-ribityllumazine synthase: ribE (FO014_04960).
(7) 6,7-Dimethyl-8-(D-ribityl)lumazine <=> Riboflavin. 2 6,7-Dimethyl-8-(D-ribityl)lumazine <=> Riboflavin + 5-Amino-6-(1-D-ribitylamino)uracil (R00066, EC 2.5.1.9). Catalysed by riboflavin synthase: FO014_23220.
(8) Riboflavin <=> FMN. ATP + Riboflavin <=> ADP + FMN (R00549, EC 2.7.1.26). Catalysed by riboflavin kinase / FMN adenylyltransferase: ribF (FO014_06695).
(9) FMN <=> FAD. ATP + FMN <=> Diphosphate + FAD (R00161, EC 2.7.7.2). Catalysed by riboflavin kinase / FMN adenylyltransferase: ribF.

Reaction sequence 16:
(1) Chorismate <=> Isochorismate (R01717, EC 5.4.4.2). Catalysed by isochorismate synthase: FO014_17290; menaquinone-specific isochorismate synthase: menF (FO014_17955).
(2) Isochorismate <=> 2-Succinyl-5-enolpyruvyl-6-hydroxy-3-cyclohexene-1-carboxylate. Isochorismate + 2-Oxoglutarate <=> 2-Succinyl-5-enolpyruvyl-6-hydroxy-3-cyclohexene-1-carboxylate + CO2 (R08165, EC 2.2.1.9). Catalysed by 2-succinyl-5-enolpyruvyl-6-hydroxy-3-cyclohexene-1-carboxylate synthase: menD (FO014_17960).
(3) 2-Succinyl-5-enolpyruvyl-6-hydroxy-3-cyclohexene-1-carboxylate <=> (1R,6R)-6-Hydroxy-2-succinylcyclohexa-2,4-diene-1-carboxylate. 2-Succinyl-5-enolpyruvyl-6-hydroxy-3-cyclohexene-1-carboxylate <=> (1R,6R)-6-Hydroxy-2-succinylcyclohexa-2,4-diene-1-carboxylate + Pyruvate (R08166, EC 4.2.99.20). Catalysed by 2-succinyl-6-hydroxy-2,4-cyclohexadiene-1-carboxylate synthase: menH (FO014_17965).
(4) (1R,6R)-6-Hydroxy-2-succinylcyclohexa-2,4-diene-1-carboxylate <=> 2-Succinylbenzoate. 2-Succinylbenzoate + H2O <=> (1R,6R)-6-Hydroxy-2-succinylcyclohexa-2,4-diene-1-carboxylate (R04031, EC 4.2.1.113). Catalysed by o-succinylbenzoate synthase: menC (FO014_17975).
(5) 2-Succinylbenzoate <=> 2-Succinylbenzoyl-CoA. ATP + 2-Succinylbenzoate + CoA <=> AMP + Diphosphate + 2-Succinylbenzoyl-CoA (R04030, EC 6.2.1.26). Catalysed by o-succinylbenzoate---CoA ligase: menE (FO014_17980).
(6) 2-Succinylbenzoyl-CoA <=> 1,4-Dihydroxy-2-naphthoyl-CoA. 2-Succinylbenzoyl-CoA <=> 1,4-Dihydroxy-2-naphthoyl-CoA + H2O (R07263, EC 4.1.3.36). Catalysed by naphthoate synthase: menB (FO014_17970).
(7) 1,4-Dihydroxy-2-naphthoyl-CoA <=> 1,4-Dihydroxy-2-naphthoate. 1,4-Dihydroxy-2-naphthoyl-CoA + H2O <=> 1,4-Dihydroxy-2-naphthoate + CoA (R07262, EC 3.1.2.28). Catalysed by 1,4-dihydroxy-2-naphthoyl-CoA hydrolase: menI (FO014_23320).

Name of this pathway: Metabolic pathways - Serratia rhizosphaerae
KEGG pathway srhz01100
